One subsystem of Pseudomonas_fluorescens_Pf-5_SEED_model (yw595/SEED), a genome-scale metabolic model of Pseudomonas fluorescens: 9 reactions and 14 genes.
The model file names no subsystems; reactions are grouped by the subsystem or pathway that their identifiers have in BiGG, VMH, KEGG or MetaCyc, so a group may be only a fragment of its pathway.

1. (S)-3-hydroxyacyl-CoA:NAD+ oxidoreductase, EC 1.1.1.35
   NAD + (3S)-3-Hydroxyadipyl-CoA <=> NADH + H+ + 3-Oxoadipyl-CoA  (cytosol)
   Genes: (peg.1871 and peg.1979) or (peg.1871 and peg.298) or (peg.1512 and peg.1871) or (peg.1871)

2. Succinyl-CoA:acetyl-CoA C-acyltransferase, EC 2.3.1.16
   Acetyl-CoA + Succinyl-CoA <=> CoA + 3-Oxoadipyl-CoA  (cytosol)
   Genes: peg.1352

3. Phenylacetaldehyde:NAD+ oxidoreductase, EC 1.2.1.5
   H2O + NAD + alpha-Tolualdehyde <=> NADH + H+ + PACT  (cytosol)
   Genes: peg.3283

4. Phenylacetate:CoA ligase, EC 6.2.1.30
   ATP + CoA + PACT => PPi + AMP + Phenylacetyl-CoA  (cytosol)
   Genes: peg.3194

5. 2-phenylacetamide amidohydrolase, EC 3.5.1.4
   H2O + H+ + 2-Phenylacetamide <=> NH3 + PACT  (cytosol)
   Genes: peg.5015

6. L-Phenylalanine:2-oxoglutarate aminotransferase, EC 2.6.1.1, 2.6.1.9
   2-Oxoglutarate + L-Phenylalanine <=> L-Glutamate + Phenylpyruvate  (cytosol)
   Genes: peg.4416 and peg.953

7. Phenylpyruvate:oxygen oxidoreductase (hydroxylating,decarboxylating), EC 1.13.11.27
   O2 + Phenylpyruvate => CO2 + 2-Hydroxyphenylacetate  (cytosol)
   Genes: (peg.3456) or (peg.5498)

8. acetaldehyde:NAD+ oxidoreductase (CoA-acetylating), EC 1.2.1.10
   NAD + CoA + Acetaldehyde <=> NADH + Acetyl-CoA + H+  (cytosol)
   Genes: peg.2259

9. L-Phenylalanine,tetrahydrobiopterin:oxygen oxidoreductase, EC 1.14.16.1
   O2 + L-Phenylalanine + Tetrahydrobiopterin => H2O + L-Tyrosine + Dihydrobiopterin  (cytosol)
   Genes: peg.1649

Subsystem: Phenylalanine metabolism